NP_bin_35_pep (JianfengLiu1/Biohydrogen_GEMs_iMeta): Secondary transporters
Organism: an organism or community that the file does not name
5 reactions and 2 genes.
The model file names no subsystems; reactions are grouped by the subsystem or pathway that their identifiers have in BiGG, VMH, KEGG or MetaCyc, so a group may be only a fragment of its pathway.

1. CELBt2
   Cellobiose [extracellular space] + H+ [extracellular space] => Cellobiose [cytosol] + H+ [cytosol]
   Genes: NP_bin_35_GM001388

2. GALt2_3
   Beta D-Galactose [extracellular space] + H+ [extracellular space] => Beta D-Galactose [cytosol] + H+ [cytosol]
   Genes: NP_bin_35_GM001388

3. GLCAt2
   Alpha D-glucose [extracellular space] + H+ [extracellular space] => Alpha D-glucose [cytosol] + H+ [cytosol]
   Genes: NP_bin_35_GM001388

4. MALt3r
   H+ [extracellular space] + L-Malate [cytosol] => H+ [cytosol] + L-Malate [extracellular space]
   Genes: NP_bin_35_GM001410

5. D sorbitol transport in via proton symport
   H+ [extracellular space] + D-Sorbitol [extracellular space] => H+ [cytosol] + D-Sorbitol [cytosol]
   Genes: NP_bin_35_GM001388

Genes: NP_bin_35_GM001388, NP_bin_35_GM001410